One subsystem of ModelinRefCondition_fgam (SystemsBioinformatics/cbmpy), a genome-scale metabolic model of an organism or community that the file does not name: 34 reactions.
The model file names no subsystems; reactions are grouped by the subsystem or pathway that their identifiers have in BiGG, VMH, KEGG or MetaCyc, so a group may be only a fragment of its pathway.

1. L-hydroxyproline reductase (NADP), EC 1.5.1.12, 1.5.1.2
   2 H+ + Nicotinamide adenine dinucleotide phosphate - reduced + L-1-Pyrroline-3-hydroxy-5-carboxylate <-> Nicotinamide adenine dinucleotide phosphate + trans-4-Hydroxy-L-proline  (cytosol)

2. L-hydroxyproline reductase (NAD), EC 1.5.1.12, 1.5.1.2
   2 H+ + Nicotinamide adenine dinucleotide - reduced + L-1-Pyrroline-3-hydroxy-5-carboxylate <-> Nicotinamide adenine dinucleotide + trans-4-Hydroxy-L-proline  (cytosol)

3. L-Proline,2-oxoglutarate:oxygen oxidoreductase (4-hydroxylating) (ER), EC 1.14.11, 1.14.11.2
   O2 + L-Proline + 2-Oxoglutarate <-> Succinate + CO2 + trans-4-Hydroxy-L-proline  (cytosol)

4. Carbamate kinase
   ATP + CO2 + Ammonium -> ADP + 2 H+ + Carbamoyl phosphate  (cytosol)

5. ornithine carbamoyltransferase, EC 2.1.3.3
   Carbamoyl phosphate + Ornithine <-> H+ + Phosphate + L-Citrulline  (cytosol)

6. argininosuccinate synthase, EC 6.3.4.5
   ATP + L-Aspartate + L-Citrulline -> H+ + Diphosphate + AMP + N(omega)-(L-Arginino)succinate  (cytosol)

7. argininosuccinate lyase, EC 4.3.2.1
   N(omega)-(L-Arginino)succinate <-> Fumarate + L-Arginine  (cytosol)

8. arginine decarboxylase, EC 4.1.1.19
   H+ + L-Arginine -> CO2 + Agmatine  (cytosol)

9. agmatinase, EC 3.5.3.11
   H2O + Agmatine -> Putrescine + Urea  (cytosol)

10. spermidine synthase, EC 2.5.1.16
   Putrescine + S-Adenosylmethioninamine -> H+ + 5-Methylthioadenosine + Spermidine  (cytosol)

11. 5'-methylthioadenosine phosphorylase, EC 2.4.2.28
   Phosphate + 5-Methylthioadenosine -> Adenine + 5-Methylthio-5-deoxy-D-ribose 1-phosphate  (cytosol)

12. 5-methylthioribose-1-phosphate isomerase, EC 5.3.1.23
   5-Methylthio-5-deoxy-D-ribose 1-phosphate -> 5-Methylthio-5-deoxy-D-ribulose 1-phosphate  (cytosol)

13. amidase, EC 3.5.1.4
   H2O + 4-Guanidinobutanamide -> Ammonium + 4-Guanidinobutanoate  (cytosol)

14. 4 Guanidinobutanoate, EC 1.2.1.54
   4-Guanidinobutanal + Nicotinamide adenine dinucleotide + H2O <-> 4-Guanidinobutanoate + Nicotinamide adenine dinucleotide - reduced + H+  (cytosol)

15. 4-Guanidinobutanoate amidinohydrolase, EC 3.5.3.7
   4-Guanidinobutanoate + H2O -> 4-Aminobutanoate + Urea  (cytosol)

16. 4-aminobutyrate transaminase, EC 2.6.1.19
   4-Aminobutanoate + 2-Oxoglutarate -> L-Glutamate + Succinic semialdehyde  (cytosol)

17. N-acetylglutamate synthase, EC 2.3.1.1
   Acetyl-CoA + L-Glutamate -> H+ + N-Acetyl-L-glutamate + Coenzyme A  (cytosol)

18. acetylglutamate kinase, EC 2.7.2.8
   ATP + N-Acetyl-L-glutamate -> ADP + N-Acetyl-L-glutamyl 5-phosphate  (cytosol)

19. N-acetyl-g-glutamyl-phosphate reductase, EC 1.2.1.38
   Nicotinamide adenine dinucleotide phosphate + Phosphate + N-Acetyl-L-glutamate 5-semialdehyde <-> H+ + Nicotinamide adenine dinucleotide phosphate - reduced + N-Acetyl-L-glutamyl 5-phosphate  (cytosol)

20. acetylornithine transaminase, EC 2.6.1.11
   N2-Acetyl-L-ornithine + 2-Oxoglutarate <-> L-Glutamate + N-Acetyl-L-glutamate 5-semialdehyde  (cytosol)

21. glutamate 5-kinase, EC 2.7.2.11
   ATP + L-Glutamate -> ADP + L-Glutamate 5-phosphate  (cytosol)

22. glutamate-5-semialdehyde dehydrogenase, EC 1.2.1.41
   H+ + Nicotinamide adenine dinucleotide phosphate - reduced + L-Glutamate 5-phosphate -> Nicotinamide adenine dinucleotide phosphate + Phosphate + L-Glutamate 5-semialdehyde  (cytosol)

23. L-glutamate 5-semialdehyde dehydratase (spontaneous)
   L-Glutamate 5-semialdehyde -> H+ + H2O + 1-Pyrroline-5-carboxylate  (cytosol)

24. pyrroline-5-carboxylate reductase(nadph), EC 1.5.1.2
   2 H+ + Nicotinamide adenine dinucleotide phosphate - reduced + 1-Pyrroline-5-carboxylate -> Nicotinamide adenine dinucleotide phosphate + L-Proline  (cytosol)

25. Proline dehydrogenase, EC 1.5.-.-, 1.5.99.8
   Flavin adenine dinucleotide oxidized [cytosol] + L-Proline [cytosol] -> H+ [cytosol] + FADH2 [extracellular space] + 1-Pyrroline-5-carboxylate [cytosol]

26. 1-pyrroline-5-carboxylate dehydrogenase, EC 1.2.1.88, 1.5.1.12
   Nicotinamide adenine dinucleotide + 2 H2O + 1-Pyrroline-5-carboxylate -> H+ + Nicotinamide adenine dinucleotide - reduced + L-Glutamate  (cytosol)

27. pyrroline-5-carboxylate reductase(nadh), EC 1.5.1.2, 1.5.99.8
   2 H+ + Nicotinamide adenine dinucleotide - reduced + 1-Pyrroline-5-carboxylate -> Nicotinamide adenine dinucleotide + L-Proline  (cytosol)

28. N4-Acetylaminobutanal_NAD+ oxidoreductase, EC 1.2.1.3
   Nicotinamide adenine dinucleotide + H2O + N4-Acetylaminobutanal -> 2 H+ + Nicotinamide adenine dinucleotide - reduced + 4-Acetamidobutanoate  (cytosol)

29. ornithine transaminase, EC 2.6.1.13
   2-Oxoglutarate + Ornithine -> L-Glutamate + L-Glutamate 5-semialdehyde  (cytosol)

30. Aminobutyraldehyde dehydrogenase, EC 1.2.1.-, 1.2.1.19, 1.2.1.3
   Nicotinamide adenine dinucleotide + H2O + 4-Aminobutanal -> 2 H+ + Nicotinamide adenine dinucleotide - reduced + 4-Aminobutanoate  (cytosol)

31. adenosylmethionine decarboxylase, EC 4.1.1.50
   H+ + S-Adenosyl-L-methionine -> CO2 + S-Adenosylmethioninamine  (cytosol)

32. carbamoyl-phosphate synthase (glutamine-hydrolysing), EC 6.3.5.5
   2 ATP + H2O + Bicarbonate + L-Glutamine -> 2 ADP + 2 H+ + Phosphate + L-Glutamate + Carbamoyl phosphate  (cytosol)

33. L-1-pyrroline-3-hydroxy-5-carboxylate dehydrogenase, EC 1.2.1.88, 1.5.1, 1.5.1.12
   Nicotinamide adenine dinucleotide + 2 H2O + L-1-Pyrroline-3-hydroxy-5-carboxylate -> H+ + Nicotinamide adenine dinucleotide - reduced + L-erythro-4-Hydroxyglutamate  (cytosol)

34. L-erythro-4-Hydroxyglutamate_2-oxoglutarate aminotransferase, EC 2.6.1.23
   2-Oxoglutarate + L-erythro-4-Hydroxyglutamate -> L-Glutamate + 4-Hydroxy-2-oxoglutarate  (cytosol)

Subsystem: Arginine and proline metabolism